bin_151 (hariszaf/microbetag): Histidine metabolism
Organism: an organism or community that the file does not name
17 reactions and 18 genes.
The model file names no subsystems; reactions are grouped by the subsystem or pathway that their identifiers have in BiGG, VMH, KEGG or MetaCyc, so a group may be only a fragment of its pathway.

1. ASLP
   L-Aspartate + CO2 + Ammonium <-> N-Carbamoyl-L-aspartate + H2O + 2 H+  (cytosol)
   Genes: bin_151_peg_2554

2. N Formyl L glutamate amidohydrolase
   N-Formyl-L-glutamate + H2O -> Formate + L-Glutamate + H+  (cytosol)

3. Histidinol-phosphate transaminase, EC 2.6.1.9
   L-Glutamate + 3-(Imidazol-4-yl)-2-oxopropyl phosphate -> 2-Oxoglutarate + L-Histidinol phosphate  (cytosol)
   Genes: bin_151_peg_2464
   Rhea 23744, 23745; KEGG R03243; MetaNetX MNXR95852

4. Histidinol-phosphatase, EC 3.1.3.15
   H2O + L-Histidinol phosphate -> L-Histidinol + Phosphate  (cytosol)
   Genes: bin_151_peg_2365 or bin_151_peg_2465
   Rhea 14465, 14466; KEGG R03013; MetaNetX MNXR100642

5. Histidinol dehydrogenase, EC 1.1.1.23
   H2O + L-Histidinol + 2 NAD+ -> 3 H+ + L-Histidine + 2 NADH  (cytosol)
   Genes: bin_151_peg_2463
   Rhea 20641, 20642; KEGG R01158; MetaNetX MNXR100587

6. Histidase r, EC 4.3.1.3
   L-Histidine -> Ammonium + Urocanate  (cytosol)
   Genes: bin_151_peg_2271 or bin_151_peg_2645 or bin_151_peg_549
   Rhea 21232, 21233; KEGG R01168; MetaNetX MNXR100639

7. Urocanase, EC 4.2.1.49
   H2O + Urocanate -> 4-Imidazolone-5-propanoate  (cytosol)
   Genes: bin_151_peg_1857
   Rhea 13101, 13102; KEGG R02914; MetaNetX MNXR105150

8. Imidazolonepropionase, EC 3.5.2.7
   4-Imidazolone-5-propanoate + H2O -> N-Formimidoyl-L-glutamate  (cytosol)
   Genes: bin_151_peg_586
   Rhea 23660, 23661; KEGG R02288; MetaNetX MNXR100896

9. Formimidoylglutamase, EC 3.5.3.8
   N-Formimidoyl-L-glutamate + H2O -> Formamide + L-Glutamate  (cytosol)
   Genes: bin_151_peg_1856
   Rhea 22492, 22493; KEGG R02285; MetaNetX MNXR99593

10. Formimidoyltransferase cyclodeaminase, EC 2.1.2.5, 4.3.1.4
   N-Formimidoyl-L-glutamate + 5,6,7,8-Tetrahydrofolate -> 5-Formiminotetrahydrofolate + L-Glutamate  (cytosol)
   Genes: bin_151_peg_587
   Rhea 15097, 15098; KEGG R02287; MetaNetX MNXR100281

11. Phosphoribosylpyrophosphate synthetase, EC 2.7.6.1
   ATP + Alpha-D-Ribose 5-phosphate <-> AMP + H+ + 5-Phospho-alpha-D-ribose 1-diphosphate  (cytosol)
   Genes: bin_151_peg_68
   MetaNetX MNXR103215

12. ATP phosphoribosyltransferase, EC 2.4.2.17
   ATP + 5-Phospho-alpha-D-ribose 1-diphosphate -> Diphosphate + 1-(5-Phosphoribosyl)-ATP  (cytosol)
   Genes: bin_151_peg_2462
   Rhea 18473, 18474; KEGG R01071; MetaNetX MNXR96132

13. Phosphoribosyl-ATP pyrophosphatase, EC 3.6.1.31
   H2O + 1-(5-Phosphoribosyl)-ATP -> H+ + Diphosphate + 1-(5-Phosphoribosyl)-AMP  (cytosol)
   Genes: bin_151_peg_2728
   Rhea 22828, 22829; KEGG R04035; MetaNetX MNXR103155

14. Phosphoribosyl-AMP cyclohydrolase, EC 3.5.4.19
   H2O + 1-(5-Phosphoribosyl)-AMP -> 1-(5-Phosphoribosyl)-5-[(5-phosphoribosylamino)methylideneamino]imidazole-4-carboxamide  (cytosol)
   Genes: bin_151_peg_2728
   Rhea 20049, 20050; KEGG R04037; MetaNetX MNXR103154

15. 1-(5-phosphoribosyl)-5-[(5-phosphoribosylamino)methylideneamino)imidazole-4-carboxamide isomerase, EC 5.3.1.16
   1-(5-Phosphoribosyl)-5-[(5-phosphoribosylamino)methylideneamino]imidazole-4-carboxamide <-> 5-[(5-phospho-1-deoxyribulos-1-ylamino)methylideneamino]-1-(5-phosphoribosyl)imidazole-4-carboxamide  (cytosol)
   Genes: bin_151_peg_2730
   Rhea 15469, 15470; KEGG R04640; MetaNetX MNXR103169

16. Imidazole-glycerol-3-phosphate synthase, EC 2.4.2.-, 4.1.3.-
   L-Glutamine + 5-[(5-phospho-1-deoxyribulos-1-ylamino)methylideneamino]-1-(5-phosphoribosyl)imidazole-4-carboxamide -> 5-Amino-1-(5-Phospho-D-ribosyl)imidazole-4-carboxamide + D-erythro-1-(Imidazol-4-yl)glycerol 3-phosphate + L-Glutamate + H+  (cytosol)
   Genes: bin_151_peg_2729 or (bin_151_peg_2466 and bin_151_peg_2729)
   Rhea 24793, 24794; KEGG R04558; MetaNetX MNXR100811

17. Imidazoleglycerol-phosphate dehydratase, EC 4.2.1.19
   D-erythro-1-(Imidazol-4-yl)glycerol 3-phosphate -> H2O + 3-(Imidazol-4-yl)-2-oxopropyl phosphate  (cytosol)
   Genes: bin_151_peg_2465
   Rhea 11040, 11041; KEGG R03457; MetaNetX MNXR100813

Genes: bin_151_peg_2554, bin_151_peg_2462, bin_151_peg_1856, bin_151_peg_587, bin_151_peg_2271, bin_151_peg_2645, bin_151_peg_549, bin_151_peg_2463, bin_151_peg_2365, bin_151_peg_2465, bin_151_peg_2464, bin_151_peg_2729, bin_151_peg_2466, bin_151_peg_586, bin_151_peg_2728, bin_151_peg_2730, bin_151_peg_68, bin_151_peg_1857